Reactions with no subsystem in Saccharomyces cerevisiae S288C (part 90 of 132)
Subsystem of modelSCE_EST (edkerk/pcSecYeastSpecies), a genome-scale metabolic model of Saccharomyces cerevisiae S288C. It holds 21264 reactions and 874 genes.

17988. YPR128C folding into c (YPR128C_folding_c)
   YPR128C_peptide -> YPR128C_folding  (cytoplasm)

17989. YPR128C Misfolding (YPR128C_misfold_c)
   YPR128C_folding -> YPR128C_misfolding  (cytoplasm)

17990. YPR128C Misfolding (YPR128C_degradation_misfolding_c)
   YPR128C_misfolding -> YPR128C_subunit  (cytoplasm)

17991. r_YPR128C_subunit_degradation
   426 H2O + 426 ATP + YPR128C_subunit -> 426 H+ + 426 phosphate + 12 L-glutamate + 9 L-methionine + 25 L-alanine + 16 L-glutamine + 426 ADP + 8 L-aspartate + 20 L-glycine + 11 L-arginine + 15 L-asparagine + 31 L-serine + L-cysteine + 5 L-histidine + 20 L-isoleucine + 9 L-proline + 25 L-threonine + 3 L-tryptophan + 11 L-tyrosine + 40 L-leucine + 24 L-lysine + 20 L-phenylalanine + 24 L-valine  (cytoplasm)

17992. YPR138C signal peptide recognition (YPR138C_co_translation_TC_sec_SRPC_complex)
   YPR138C_peptide -> YPR138C_translocate_1  (cytoplasm)

17993. YPR138C signal peptide recognition (YPR138C_co_translation_TC_sec_SRC_complex)
   YPR138C_translocate_1 -> YPR138C_translocate_2  (cytoplasm)

17994. Biding of YPR138C-SRPC-SRC to the translocator SEC61C SRCPC and SRC dissociation (YPR138C_co_translation_TC_sec_SEC61C_complex)
   2 H2O + 2 GTP + YPR138C_translocate_2 -> H+ + 2 phosphate + 2 GDP + YPR138C_translocate_3  (cytoplasm)

17995. Biding of YPR138C-SRPC-SRC to the translocator SEC61C alternative SRCPC and SRC dissociation (YPR138C_co_translation_TC_sec_SSH1C_complex)
   2 H2O + 2 GTP + YPR138C_translocate_2 -> H+ + 2 phosphate + 2 GDP + YPR138C_translocate_3  (cytoplasm)

17996. YPR139C signal peptide recognition (YPR139C_co_translation_TC_sec_SRPC_complex)
   YPR139C_peptide -> YPR139C_translocate_1  (cytoplasm)

17997. YPR139C signal peptide recognition (YPR139C_co_translation_TC_sec_SRC_complex)
   YPR139C_translocate_1 -> YPR139C_translocate_2  (cytoplasm)

17998. Biding of YPR139C-SRPC-SRC to the translocator SEC61C SRCPC and SRC dissociation (YPR139C_co_translation_TC_sec_SEC61C_complex)
   2 H2O + 2 GTP + YPR139C_translocate_2 -> H+ + 2 phosphate + 2 GDP + YPR139C_translocate_3  (cytoplasm)

17999. Biding of YPR139C-SRPC-SRC to the translocator SEC61C alternative SRCPC and SRC dissociation (YPR139C_co_translation_TC_sec_SSH1C_complex)
   2 H2O + 2 GTP + YPR139C_translocate_2 -> H+ + 2 phosphate + 2 GDP + YPR139C_translocate_3  (cytoplasm)

18000. YPR139C_ERNG_NG_OSTC_complex ER N-glycosylation (YPR139C_ERNG_NG_sec_OSTC_complex)
   Glucose(3)Mannose(9)GlucoseNAc(2)-PP-dolichol + YPR139C -> dolichyl phosphate + YPR139C_G3M9  (endoplasmic reticulum)

18001. YPR139C_ERNG_FLI_NG_Cwh41p_complex ER Glycan trimming I (YPR139C_ERNG_FLI_NG_sec_Cwh41p_complex)
   H2O + YPR139C_G3M9 -> D-glucose + YPR139C_G2M9  (endoplasmic reticulum)

18002. YPR139C_ERNG_FLII_NG_Rot2p_complex ER Glycan trimming II (YPR139C_ERNG_FLII_NG_sec_Rot2p_complex)
   H2O + YPR139C_G2M9 -> D-glucose + YPR139C_G1M9  (endoplasmic reticulum)

18003. YPR139C_ERNG_FLIII_NG_Rot2p_complex ER Glycan trimming III (YPR139C_ERNG_FLIII_NG_sec_Rot2p_complex)
   H2O + YPR139C_G1M9 -> D-glucose + YPR139C_M9  (endoplasmic reticulum)

18004. YPR139C_ERNG_FLIV_NG_Mns1p_complex ER demanosylation I (YPR139C_ERNG_FLIV_NG_sec_Mns1p_complex)
   H2O + YPR139C_M9 -> D-mannose + YPR139C_M8  (endoplasmic reticulum)

18005. YPR139C_M8_COPII_TransM_ERGL1B_sec_Sec12p_Sar1p_Sec23p_Sec24p_Bet1p_Bos1p_complex Pre budding complex forming for soluble proteins (YPR139C_COPII_TransM_ERGL1B_sec_Sec12p_Sar1p_Sec23p_Sec24p_Bet1p_Bos1p_complex)
   H2O + GTP + YPR139C_M8 -> H+ + phosphate + GDP + YPR139C_M8_COP_coated  (endoplasmic reticulum)

18006. YPR139C M9 ERAD misfold sec Kar2p complex (YPR139C_misfold_ERAD_sec_Kar2p_complex)
   8 H2O + 8 ATP + YPR139C_M9 -> 8 H+ + 8 phosphate + 8 ADP + YPR139C_M9_misf  (endoplasmic reticulum)

18007. YPR139C M9 ERAD2B (YPR139C_ERAD2B)
   YPR139C_M9_misf -> YPR139C_M9_misf_G1  (endoplasmic reticulum)

18008. YPR139C_M9_ER demanosylation_s_ERAD3A_sec_Mns1p_complex (YPR139C_ERAD3A_sec_Mns1p_complex)
   H2O + YPR139C_M9_misf_G1 -> D-mannose + YPR139C_M9_misf_G2  (endoplasmic reticulum)

18009. YPR139C_M9_ERNG_FL_NG_Htm1p_Pdi1P complex ER demanosylation (YPR139C_ERAD4A_sec_Mnl1p_Pdi1p_complex)
   H2O + YPR139C_M9_misf_G2 -> D-mannose + YPR139C_M9_misf_G3  (endoplasmic reticulum)

18010. YPR139C M9 GPImisfoldII (YPR139C_ERAD5B)
   YPR139C_M9_misf_G3 -> YPR139C_M9_misf_G4  (endoplasmic reticulum)

18011. YPR139C_M9_Survaliancecplx formation of misfoled protein_Yos9p_Hrd3p_Hrd1p_Usa1p_Der1p (YPR139C_ERADL_sec_Cue1p_Ubc6p_Ubc7p_Yos9p_Hrd1p_Hrd3p_Der1p_Usa1p_complex)
   YPR139C_M9_misf_G4 -> YPR139C_M9_misf_G5  (endoplasmic reticulum)

18012. YPR139C M9 cycle accumulation (YPR139C_cycle_accumulation)
   YPR139C_M9_misf -> YPR139C_M9_misf2  (endoplasmic reticulum)

18013. YPR139C M9 cycle accumulation sec acc kar2p complex (YPR139C_cycle_accumulation_sec_acc_Kar2p_complex)
   80 H2O + 80 ATP + YPR139C_M9_misf2 -> 80 H+ + 80 phosphate + 80 ADP + YPR139C_M9_misfolding_acc  (endoplasmic reticulum)

18014. YPR145W folding into c (YPR145W_folding_c)
   YPR145W_peptide -> YPR145W_folding  (cytoplasm)

18015. YPR145W Misfolding (YPR145W_misfold_c)
   YPR145W_folding -> YPR145W_misfolding  (cytoplasm)

18016. YPR145W Misfolding (YPR145W_degradation_misfolding_c)
   YPR145W_misfolding -> YPR145W_subunit  (cytoplasm)

18017. r_YPR145W_subunit_degradation
   743 H2O + 743 ATP + YPR145W_subunit -> 743 H+ + 743 phosphate + 38 L-glutamate + 15 L-methionine + 54 L-alanine + 14 L-glutamine + 743 ADP + 45 L-aspartate + 35 L-glycine + 30 L-arginine + 10 L-asparagine + 36 L-serine + 9 L-cysteine + 19 L-histidine + 40 L-isoleucine + 30 L-proline + 34 L-threonine + 11 L-tryptophan + 23 L-tyrosine + 45 L-leucine + 38 L-lysine + 23 L-phenylalanine + 24 L-valine  (cytoplasm)

18018. YPR156C_Post_translation_PSTA_sec_RAC_complex
   YPR156C_peptide -> YPR156C_translocate_1  (cytoplasm)

18019. YPR156C_Post_translation_PSTA_sec_Ssa1_Ydj1_Snl1_complex
   H2O + ATP + YPR156C_translocate_1 -> H+ + phosphate + ADP + YPR156C_translocate_2  (cytoplasm)

18020. YPR156C_Post_translation_PSTA_sec_SEC61SEC63C_complex
   YPR156C_translocate_2 -> YPR156C_translocate_3  (cytoplasm)

18021. YPR159W signal peptide recognition (YPR159W_co_translation_TC_sec_SRPC_complex)
   YPR159W_peptide -> YPR159W_translocate_1  (cytoplasm)

18022. YPR159W signal peptide recognition (YPR159W_co_translation_TC_sec_SRC_complex)
   YPR159W_translocate_1 -> YPR159W_translocate_2  (cytoplasm)

18023. Biding of YPR159W-SRPC-SRC to the translocator SEC61C SRCPC and SRC dissociation (YPR159W_co_translation_TC_sec_SEC61C_complex)
   2 H2O + 2 GTP + YPR159W_translocate_2 -> H+ + 2 phosphate + 2 GDP + YPR159W_translocate_3  (cytoplasm)

18024. Biding of YPR159W-SRPC-SRC to the translocator SEC61C alternative SRCPC and SRC dissociation (YPR159W_co_translation_TC_sec_SSH1C_complex)
   2 H2O + 2 GTP + YPR159W_translocate_2 -> H+ + 2 phosphate + 2 GDP + YPR159W_translocate_3  (cytoplasm)

18025. YPR159W_ERNG_NG_OSTC_complex ER N-glycosylation (YPR159W_ERNG_NG_sec_OSTC_complex)
   5 Glucose(3)Mannose(9)GlucoseNAc(2)-PP-dolichol + YPR159W -> 5 dolichyl phosphate + YPR159W_G3M9  (endoplasmic reticulum)

18026. YPR159W_ERNG_FLI_NG_Cwh41p_complex ER Glycan trimming I (YPR159W_ERNG_FLI_NG_sec_Cwh41p_complex)
   5 H2O + YPR159W_G3M9 -> 5 D-glucose + YPR159W_G2M9  (endoplasmic reticulum)

18027. YPR159W_ERNG_FLII_NG_Rot2p_complex ER Glycan trimming II (YPR159W_ERNG_FLII_NG_sec_Rot2p_complex)
   5 H2O + YPR159W_G2M9 -> 5 D-glucose + YPR159W_G1M9  (endoplasmic reticulum)

18028. YPR159W_ERNG_FLIII_NG_Rot2p_complex ER Glycan trimming III (YPR159W_ERNG_FLIII_NG_sec_Rot2p_complex)
   5 H2O + YPR159W_G1M9 -> 5 D-glucose + YPR159W_M9  (endoplasmic reticulum)

18029. YPR159W_ERNG_FLIV_NG_Mns1p_complex ER demanosylation I (YPR159W_ERNG_FLIV_NG_sec_Mns1p_complex)
   5 H2O + YPR159W_M9 -> 5 D-mannose + YPR159W_M8  (endoplasmic reticulum)

18030. YPR159W_M8_COPII_TransM_ERGL1B_sec_Sec12p_Sar1p_Sec23p_Sec24p_Bet1p_Bos1p_complex Pre budding complex forming for soluble proteins (YPR159W_COPII_TransM_ERGL1B_sec_Sec12p_Sar1p_Sec23p_Sec24p_Bet1p_Bos1p_complex)
   H2O + GTP + YPR159W_M8 -> H+ + phosphate + GDP + YPR159W_M8_COP_coated  (endoplasmic reticulum)

18031. YPR159W M9 ERAD misfold sec Kar2p complex (YPR159W_misfold_ERAD_sec_Kar2p_complex)
   18 H2O + 18 ATP + YPR159W_M9 -> 18 H+ + 18 phosphate + 18 ADP + YPR159W_M9_misf  (endoplasmic reticulum)

18032. YPR159W M9 ERAD2B (YPR159W_ERAD2B)
   YPR159W_M9_misf -> YPR159W_M9_misf_G1  (endoplasmic reticulum)

18033. YPR159W_M9_ER demanosylation_s_ERAD3A_sec_Mns1p_complex (YPR159W_ERAD3A_sec_Mns1p_complex)
   5 H2O + YPR159W_M9_misf_G1 -> 5 D-mannose + YPR159W_M9_misf_G2  (endoplasmic reticulum)

18034. YPR159W_M9_ERNG_FL_NG_Htm1p_Pdi1P complex ER demanosylation (YPR159W_ERAD4A_sec_Mnl1p_Pdi1p_complex)
   5 H2O + YPR159W_M9_misf_G2 -> 5 D-mannose + YPR159W_M9_misf_G3  (endoplasmic reticulum)

18035. YPR159W M9 GPImisfoldII (YPR159W_ERAD5B)
   YPR159W_M9_misf_G3 -> YPR159W_M9_misf_G4  (endoplasmic reticulum)

18036. YPR159W_M9_Survaliancecplx formation of misfoled protein_Yos9p_Hrd3p_Hrd1p_Usa1p_Der1p (YPR159W_ERADL_sec_Cue1p_Ubc6p_Ubc7p_Yos9p_Hrd1p_Hrd3p_Der1p_Usa1p_complex)
   YPR159W_M9_misf_G4 -> YPR159W_M9_misf_G5  (endoplasmic reticulum)

18037. YPR159W M9 cycle accumulation (YPR159W_cycle_accumulation)
   YPR159W_M9_misf -> YPR159W_M9_misf2  (endoplasmic reticulum)

18038. YPR159W M9 cycle accumulation sec acc kar2p complex (YPR159W_cycle_accumulation_sec_acc_Kar2p_complex)
   180 H2O + 180 ATP + YPR159W_M9_misf2 -> 180 H+ + 180 phosphate + 180 ADP + YPR159W_M9_misfolding_acc  (endoplasmic reticulum)

18039. YPR160W folding into c (YPR160W_folding_c)
   YPR160W_peptide -> YPR160W_folding  (cytoplasm)

18040. YPR160W Misfolding (YPR160W_misfold_c)
   YPR160W_folding -> YPR160W_misfolding  (cytoplasm)

18041. YPR160W Misfolding (YPR160W_degradation_misfolding_c)
   YPR160W_misfolding -> YPR160W_subunit  (cytoplasm)

18042. r_YPR160W_subunit_degradation
   1172 H2O + 1172 ATP + YPR160W_subunit -> 1172 H+ + 1172 phosphate + 66 L-glutamate + 19 L-methionine + 56 L-alanine + 35 L-glutamine + 1172 ADP + 61 L-aspartate + 48 L-glycine + 40 L-arginine + 53 L-asparagine + 53 L-serine + 5 L-cysteine + 19 L-histidine + 61 L-isoleucine + 41 L-proline + 45 L-threonine + 17 L-tryptophan + 36 L-tyrosine + 83 L-leucine + 63 L-lysine + 43 L-phenylalanine + 59 L-valine  (cytoplasm)

18043. YPR167C folding into c (YPR167C_folding_c)
   YPR167C_peptide -> YPR167C_folding  (cytoplasm)

18044. YPR167C Misfolding (YPR167C_misfold_c)
   YPR167C_folding -> YPR167C_misfolding  (cytoplasm)

18045. YPR167C Misfolding (YPR167C_degradation_misfolding_c)
   YPR167C_misfolding -> YPR167C_subunit  (cytoplasm)

18046. r_YPR167C_subunit_degradation
   339 H2O + 339 ATP + YPR167C_subunit -> 339 H+ + 339 phosphate + 22 L-glutamate + 4 L-methionine + 15 L-alanine + 15 L-glutamine + 339 ADP + 17 L-aspartate + 13 L-glycine + 8 L-arginine + 11 L-asparagine + 13 L-serine + 2 L-cysteine + 10 L-histidine + 20 L-isoleucine + 10 L-proline + 16 L-threonine + 5 L-tryptophan + 14 L-tyrosine + 25 L-leucine + 22 L-lysine + 11 L-phenylalanine + 9 L-valine  (cytoplasm)

18047. YPR183W_Post_translation_PSTA_sec_RAC_complex
   YPR183W_peptide -> YPR183W_translocate_1  (cytoplasm)

18048. YPR183W_Post_translation_PSTA_sec_Ssa1_Ydj1_Snl1_complex
   H2O + ATP + YPR183W_translocate_1 -> H+ + phosphate + ADP + YPR183W_translocate_2  (cytoplasm)

18049. YPR183W_Post_translation_PSTA_sec_SEC61SEC63C_complex
   YPR183W_translocate_2 -> YPR183W_translocate_3  (cytoplasm)

18050. YPR184W folding into c (YPR184W_folding_c)
   YPR184W_peptide -> YPR184W_folding  (cytoplasm)

18051. YPR184W Misfolding (YPR184W_misfold_c)
   YPR184W_folding -> YPR184W_misfolding  (cytoplasm)

18052. YPR184W Misfolding (YPR184W_degradation_misfolding_c)
   YPR184W_misfolding -> YPR184W_subunit  (cytoplasm)

18053. r_YPR184W_subunit_degradation
   1996 H2O + 1996 ATP + YPR184W_subunit -> 1996 H+ + 1996 phosphate + 94 L-glutamate + 27 L-methionine + 84 L-alanine + 41 L-glutamine + 1996 ADP + 110 L-aspartate + 93 L-glycine + 75 L-arginine + 89 L-asparagine + 123 L-serine + 20 L-cysteine + 41 L-histidine + 96 L-isoleucine + 84 L-proline + 67 L-threonine + 27 L-tryptophan + 78 L-tyrosine + 148 L-leucine + 86 L-lysine + 70 L-phenylalanine + 84 L-valine  (cytoplasm)

18054. YPR192W_Post_translation_PSTA_sec_RAC_complex
   YPR192W_peptide -> YPR192W_translocate_1  (cytoplasm)

18055. YPR192W_Post_translation_PSTA_sec_Ssa1_Ydj1_Snl1_complex
   H2O + ATP + YPR192W_translocate_1 -> H+ + phosphate + ADP + YPR192W_translocate_2  (cytoplasm)

18056. YPR192W_Post_translation_PSTA_sec_SEC61SEC63C_complex
   YPR192W_translocate_2 -> YPR192W_translocate_3  (cytoplasm)

18057. r_YBR110W_peptide_translation
   1802 H2O + 901 ATP + 901 GTP + 17 Ala-tRNA(Ala) + 16 Arg-tRNA(Arg) + 16 Asn-tRNA(Asn) + 25 Asp-tRNA(Asp) + 7 Cys-tRNA(Cys) + 15 Gln-tRNA(Gln) + 20 Glu-tRNA(Glu) + 22 Gly-tRNA(Gly) + 11 His-tRNA(His) + 40 Ile-tRNA(Ile) + 58 Leu-tRNA(Leu) + 38 Lys-tRNA(Lys) + 13 Met-tRNA(Met) + 22 Phe-tRNA(Phe) + 21 Pro-tRNA(Pro) + 31 Ser-tRNA(Ser) + 17 Thr-tRNA(Thr) + 8 Trp-tRNA(Trp) + 24 Tyr-tRNA(Tyr) + 29 Val-tRNA(Val) -> 1802 H+ + 1802 phosphate + 901 ADP + 901 GDP + 17 tRNA(Ala) + 16 tRNA(Arg) + 16 tRNA(Asn) + 25 tRNA(Asp) + 7 tRNA(Cys) + 15 tRNA(Gln) + 20 tRNA(Glu) + 22 tRNA(Gly) + 11 tRNA(His) + 40 tRNA(Ile) + 58 tRNA(Leu) + 38 tRNA(Lys) + 13 tRNA(Met) + 22 tRNA(Phe) + 21 tRNA(Pro) + 31 tRNA(Ser) + 17 tRNA(Thr) + 8 tRNA(Trp) + 24 tRNA(Tyr) + 29 tRNA(Val) + YBR110W_peptide  (cytoplasm)

18058. r_YBR111C_peptide_translation
   930 H2O + 465 ATP + 465 GTP + 10 Ala-tRNA(Ala) + 12 Arg-tRNA(Arg) + 9 Asn-tRNA(Asn) + 16 Asp-tRNA(Asp) + 4 Cys-tRNA(Cys) + 10 Gln-tRNA(Gln) + 19 Glu-tRNA(Glu) + 16 Gly-tRNA(Gly) + 3 His-tRNA(His) + 18 Ile-tRNA(Ile) + 19 Leu-tRNA(Leu) + 21 Lys-tRNA(Lys) + 7 Met-tRNA(Met) + 8 Phe-tRNA(Phe) + 11 Pro-tRNA(Pro) + 12 Ser-tRNA(Ser) + 13 Thr-tRNA(Thr) + 2 Trp-tRNA(Trp) + 5 Tyr-tRNA(Tyr) + 17 Val-tRNA(Val) -> 930 H+ + 930 phosphate + 465 ADP + 465 GDP + 10 tRNA(Ala) + 12 tRNA(Arg) + 9 tRNA(Asn) + 16 tRNA(Asp) + 4 tRNA(Cys) + 10 tRNA(Gln) + 19 tRNA(Glu) + 16 tRNA(Gly) + 3 tRNA(His) + 18 tRNA(Ile) + 19 tRNA(Leu) + 21 tRNA(Lys) + 7 tRNA(Met) + 8 tRNA(Phe) + 11 tRNA(Pro) + 12 tRNA(Ser) + 13 tRNA(Thr) + 2 tRNA(Trp) + 5 tRNA(Tyr) + 17 tRNA(Val) + YBR111C_peptide  (cytoplasm)

18059. r_YBR115C_peptide_translation
   5574 H2O + 2787 ATP + 2787 GTP + 91 Ala-tRNA(Ala) + 61 Arg-tRNA(Arg) + 80 Asn-tRNA(Asn) + 97 Asp-tRNA(Asp) + 14 Cys-tRNA(Cys) + 42 Gln-tRNA(Gln) + 75 Glu-tRNA(Glu) + 90 Gly-tRNA(Gly) + 26 His-tRNA(His) + 81 Ile-tRNA(Ile) + 142 Leu-tRNA(Leu) + 86 Lys-tRNA(Lys) + 22 Met-tRNA(Met) + 61 Phe-tRNA(Phe) + 74 Pro-tRNA(Pro) + 95 Ser-tRNA(Ser) + 86 Thr-tRNA(Thr) + 18 Trp-tRNA(Trp) + 51 Tyr-tRNA(Tyr) + 101 Val-tRNA(Val) -> 5574 H+ + 5574 phosphate + 2787 ADP + 2787 GDP + 91 tRNA(Ala) + 61 tRNA(Arg) + 80 tRNA(Asn) + 97 tRNA(Asp) + 14 tRNA(Cys) + 42 tRNA(Gln) + 75 tRNA(Glu) + 90 tRNA(Gly) + 26 tRNA(His) + 81 tRNA(Ile) + 142 tRNA(Leu) + 86 tRNA(Lys) + 22 tRNA(Met) + 61 tRNA(Phe) + 74 tRNA(Pro) + 95 tRNA(Ser) + 86 tRNA(Thr) + 18 tRNA(Trp) + 51 tRNA(Tyr) + 101 tRNA(Val) + YBR115C_peptide  (cytoplasm)

18060. r_YBR117C_peptide_translation
   2730 H2O + 1365 ATP + 1365 GTP + 53 Ala-tRNA(Ala) + 28 Arg-tRNA(Arg) + 26 Asn-tRNA(Asn) + 41 Asp-tRNA(Asp) + 3 Cys-tRNA(Cys) + 27 Gln-tRNA(Gln) + 41 Glu-tRNA(Glu) + 61 Gly-tRNA(Gly) + 18 His-tRNA(His) + 35 Ile-tRNA(Ile) + 57 Leu-tRNA(Leu) + 40 Lys-tRNA(Lys) + 13 Met-tRNA(Met) + 30 Phe-tRNA(Phe) + 34 Pro-tRNA(Pro) + 59 Ser-tRNA(Ser) + 34 Thr-tRNA(Thr) + 9 Trp-tRNA(Trp) + 29 Tyr-tRNA(Tyr) + 44 Val-tRNA(Val) -> 2730 H+ + 2730 phosphate + 1365 ADP + 1365 GDP + 53 tRNA(Ala) + 28 tRNA(Arg) + 26 tRNA(Asn) + 41 tRNA(Asp) + 3 tRNA(Cys) + 27 tRNA(Gln) + 41 tRNA(Glu) + 61 tRNA(Gly) + 18 tRNA(His) + 35 tRNA(Ile) + 57 tRNA(Leu) + 40 tRNA(Lys) + 13 tRNA(Met) + 30 tRNA(Phe) + 34 tRNA(Pro) + 59 tRNA(Ser) + 34 tRNA(Thr) + 9 tRNA(Trp) + 29 tRNA(Tyr) + 44 tRNA(Val) + YBR117C_peptide  (cytoplasm)

18061. r_YBR121C_peptide_translation
   2674 H2O + 1337 ATP + 1337 GTP + 49 Ala-tRNA(Ala) + 36 Arg-tRNA(Arg) + 23 Asn-tRNA(Asn) + 49 Asp-tRNA(Asp) + 6 Cys-tRNA(Cys) + 16 Gln-tRNA(Gln) + 61 Glu-tRNA(Glu) + 41 Gly-tRNA(Gly) + 13 His-tRNA(His) + 37 Ile-tRNA(Ile) + 56 Leu-tRNA(Leu) + 60 Lys-tRNA(Lys) + 13 Met-tRNA(Met) + 33 Phe-tRNA(Phe) + 30 Pro-tRNA(Pro) + 39 Ser-tRNA(Ser) + 30 Thr-tRNA(Thr) + 7 Trp-tRNA(Trp) + 18 Tyr-tRNA(Tyr) + 51 Val-tRNA(Val) -> 2674 H+ + 2674 phosphate + 1337 ADP + 1337 GDP + 49 tRNA(Ala) + 36 tRNA(Arg) + 23 tRNA(Asn) + 49 tRNA(Asp) + 6 tRNA(Cys) + 16 tRNA(Gln) + 61 tRNA(Glu) + 41 tRNA(Gly) + 13 tRNA(His) + 37 tRNA(Ile) + 56 tRNA(Leu) + 60 tRNA(Lys) + 13 tRNA(Met) + 33 tRNA(Phe) + 30 tRNA(Pro) + 39 tRNA(Ser) + 30 tRNA(Thr) + 7 tRNA(Trp) + 18 tRNA(Tyr) + 51 tRNA(Val) + YBR121C_peptide  (cytoplasm)

18062. r_YBR126C_peptide_translation
   1986 H2O + 993 ATP + 993 GTP + 23 Ala-tRNA(Ala) + 15 Arg-tRNA(Arg) + 30 Asn-tRNA(Asn) + 24 Asp-tRNA(Asp) + 4 Cys-tRNA(Cys) + 18 Gln-tRNA(Gln) + 35 Glu-tRNA(Glu) + 31 Gly-tRNA(Gly) + 15 His-tRNA(His) + 30 Ile-tRNA(Ile) + 46 Leu-tRNA(Leu) + 32 Lys-tRNA(Lys) + 9 Met-tRNA(Met) + 24 Phe-tRNA(Phe) + 19 Pro-tRNA(Pro) + 39 Ser-tRNA(Ser) + 26 Thr-tRNA(Thr) + 10 Trp-tRNA(Trp) + 21 Tyr-tRNA(Tyr) + 45 Val-tRNA(Val) -> 1986 H+ + 1986 phosphate + 993 ADP + 993 GDP + 23 tRNA(Ala) + 15 tRNA(Arg) + 30 tRNA(Asn) + 24 tRNA(Asp) + 4 tRNA(Cys) + 18 tRNA(Gln) + 35 tRNA(Glu) + 31 tRNA(Gly) + 15 tRNA(His) + 30 tRNA(Ile) + 46 tRNA(Leu) + 32 tRNA(Lys) + 9 tRNA(Met) + 24 tRNA(Phe) + 19 tRNA(Pro) + 39 tRNA(Ser) + 26 tRNA(Thr) + 10 tRNA(Trp) + 21 tRNA(Tyr) + 45 tRNA(Val) + YBR126C_peptide  (cytoplasm)

18063. r_YBR127C_peptide_translation
   2074 H2O + 1037 ATP + 1037 GTP + 36 Ala-tRNA(Ala) + 33 Arg-tRNA(Arg) + 23 Asn-tRNA(Asn) + 36 Asp-tRNA(Asp) + Cys-tRNA(Cys) + 16 Gln-tRNA(Gln) + 44 Glu-tRNA(Glu) + 37 Gly-tRNA(Gly) + 7 His-tRNA(His) + 42 Ile-tRNA(Ile) + 42 Leu-tRNA(Leu) + 26 Lys-tRNA(Lys) + 13 Met-tRNA(Met) + 20 Phe-tRNA(Phe) + 27 Pro-tRNA(Pro) + 33 Ser-tRNA(Ser) + 31 Thr-tRNA(Thr) + Trp-tRNA(Trp) + 19 Tyr-tRNA(Tyr) + 31 Val-tRNA(Val) -> 2074 H+ + 2074 phosphate + 1037 ADP + 1037 GDP + 36 tRNA(Ala) + 33 tRNA(Arg) + 23 tRNA(Asn) + 36 tRNA(Asp) + tRNA(Cys) + 16 tRNA(Gln) + 44 tRNA(Glu) + 37 tRNA(Gly) + 7 tRNA(His) + 42 tRNA(Ile) + 42 tRNA(Leu) + 26 tRNA(Lys) + 13 tRNA(Met) + 20 tRNA(Phe) + 27 tRNA(Pro) + 33 tRNA(Ser) + 31 tRNA(Thr) + tRNA(Trp) + 19 tRNA(Tyr) + 31 tRNA(Val) + YBR127C_peptide  (cytoplasm)

18064. r_YBR132C_peptide_translation
   2390 H2O + 1195 ATP + 1195 GTP + 42 Ala-tRNA(Ala) + 24 Arg-tRNA(Arg) + 25 Asn-tRNA(Asn) + 25 Asp-tRNA(Asp) + 14 Cys-tRNA(Cys) + 14 Gln-tRNA(Gln) + 28 Glu-tRNA(Glu) + 39 Gly-tRNA(Gly) + 11 His-tRNA(His) + 52 Ile-tRNA(Ile) + 57 Leu-tRNA(Leu) + 28 Lys-tRNA(Lys) + 12 Met-tRNA(Met) + 42 Phe-tRNA(Phe) + 26 Pro-tRNA(Pro) + 45 Ser-tRNA(Ser) + 29 Thr-tRNA(Thr) + 11 Trp-tRNA(Trp) + 31 Tyr-tRNA(Tyr) + 42 Val-tRNA(Val) -> 2390 H+ + 2390 phosphate + 1195 ADP + 1195 GDP + 42 tRNA(Ala) + 24 tRNA(Arg) + 25 tRNA(Asn) + 25 tRNA(Asp) + 14 tRNA(Cys) + 14 tRNA(Gln) + 28 tRNA(Glu) + 39 tRNA(Gly) + 11 tRNA(His) + 52 tRNA(Ile) + 57 tRNA(Leu) + 28 tRNA(Lys) + 12 tRNA(Met) + 42 tRNA(Phe) + 26 tRNA(Pro) + 45 tRNA(Ser) + 29 tRNA(Thr) + 11 tRNA(Trp) + 31 tRNA(Tyr) + 42 tRNA(Val) + YBR132C_peptide  (cytoplasm)

18065. r_YBR145W_peptide_translation
   1410 H2O + 705 ATP + 705 GTP + 31 Ala-tRNA(Ala) + 9 Arg-tRNA(Arg) + 14 Asn-tRNA(Asn) + 15 Asp-tRNA(Asp) + 10 Cys-tRNA(Cys) + 10 Gln-tRNA(Gln) + 22 Glu-tRNA(Glu) + 40 Gly-tRNA(Gly) + 10 His-tRNA(His) + 26 Ile-tRNA(Ile) + 21 Leu-tRNA(Leu) + 22 Lys-tRNA(Lys) + 6 Met-tRNA(Met) + 13 Phe-tRNA(Phe) + 16 Pro-tRNA(Pro) + 19 Ser-tRNA(Ser) + 15 Thr-tRNA(Thr) + 5 Trp-tRNA(Trp) + 12 Tyr-tRNA(Tyr) + 36 Val-tRNA(Val) -> 1410 H+ + 1410 phosphate + 705 ADP + 705 GDP + 31 tRNA(Ala) + 9 tRNA(Arg) + 14 tRNA(Asn) + 15 tRNA(Asp) + 10 tRNA(Cys) + 10 tRNA(Gln) + 22 tRNA(Glu) + 40 tRNA(Gly) + 10 tRNA(His) + 26 tRNA(Ile) + 21 tRNA(Leu) + 22 tRNA(Lys) + 6 tRNA(Met) + 13 tRNA(Phe) + 16 tRNA(Pro) + 19 tRNA(Ser) + 15 tRNA(Thr) + 5 tRNA(Trp) + 12 tRNA(Tyr) + 36 tRNA(Val) + YBR145W_peptide  (cytoplasm)

18066. r_YBR147W_peptide_translation
   1190 H2O + 595 ATP + 595 GTP + 16 Ala-tRNA(Ala) + 7 Arg-tRNA(Arg) + 16 Asn-tRNA(Asn) + 10 Asp-tRNA(Asp) + 6 Cys-tRNA(Cys) + 11 Gln-tRNA(Gln) + 16 Glu-tRNA(Glu) + 16 Gly-tRNA(Gly) + His-tRNA(His) + 33 Ile-tRNA(Ile) + 42 Leu-tRNA(Leu) + 16 Lys-tRNA(Lys) + 9 Met-tRNA(Met) + 19 Phe-tRNA(Phe) + 14 Pro-tRNA(Pro) + 23 Ser-tRNA(Ser) + 7 Thr-tRNA(Thr) + 5 Trp-tRNA(Trp) + 12 Tyr-tRNA(Tyr) + 18 Val-tRNA(Val) -> 1190 H+ + 1190 phosphate + 595 ADP + 595 GDP + 16 tRNA(Ala) + 7 tRNA(Arg) + 16 tRNA(Asn) + 10 tRNA(Asp) + 6 tRNA(Cys) + 11 tRNA(Gln) + 16 tRNA(Glu) + 16 tRNA(Gly) + tRNA(His) + 33 tRNA(Ile) + 42 tRNA(Leu) + 16 tRNA(Lys) + 9 tRNA(Met) + 19 tRNA(Phe) + 14 tRNA(Pro) + 23 tRNA(Ser) + 7 tRNA(Thr) + 5 tRNA(Trp) + 12 tRNA(Tyr) + 18 tRNA(Val) + YBR147W_peptide  (cytoplasm)

18067. r_YBR149W_peptide_translation
   1382 H2O + 691 ATP + 691 GTP + 21 Ala-tRNA(Ala) + 13 Arg-tRNA(Arg) + 17 Asn-tRNA(Asn) + 19 Asp-tRNA(Asp) + 3 Cys-tRNA(Cys) + 7 Gln-tRNA(Gln) + 29 Glu-tRNA(Glu) + 19 Gly-tRNA(Gly) + 10 His-tRNA(His) + 24 Ile-tRNA(Ile) + 40 Leu-tRNA(Leu) + 26 Lys-tRNA(Lys) + 6 Met-tRNA(Met) + 12 Phe-tRNA(Phe) + 21 Pro-tRNA(Pro) + 20 Ser-tRNA(Ser) + 19 Thr-tRNA(Thr) + 4 Trp-tRNA(Trp) + 14 Tyr-tRNA(Tyr) + 21 Val-tRNA(Val) -> 1382 H+ + 1382 phosphate + 691 ADP + 691 GDP + 21 tRNA(Ala) + 13 tRNA(Arg) + 17 tRNA(Asn) + 19 tRNA(Asp) + 3 tRNA(Cys) + 7 tRNA(Gln) + 29 tRNA(Glu) + 19 tRNA(Gly) + 10 tRNA(His) + 24 tRNA(Ile) + 40 tRNA(Leu) + 26 tRNA(Lys) + 6 tRNA(Met) + 12 tRNA(Phe) + 21 tRNA(Pro) + 20 tRNA(Ser) + 19 tRNA(Thr) + 4 tRNA(Trp) + 14 tRNA(Tyr) + 21 tRNA(Val) + YBR149W_peptide  (cytoplasm)

18068. r_YBR153W_peptide_translation
   982 H2O + 491 ATP + 491 GTP + 10 Ala-tRNA(Ala) + 10 Arg-tRNA(Arg) + 12 Asn-tRNA(Asn) + 15 Asp-tRNA(Asp) + 4 Cys-tRNA(Cys) + 10 Gln-tRNA(Gln) + 11 Glu-tRNA(Glu) + 16 Gly-tRNA(Gly) + 6 His-tRNA(His) + 20 Ile-tRNA(Ile) + 23 Leu-tRNA(Leu) + 14 Lys-tRNA(Lys) + 6 Met-tRNA(Met) + 7 Phe-tRNA(Phe) + 17 Pro-tRNA(Pro) + 16 Ser-tRNA(Ser) + 20 Thr-tRNA(Thr) + 5 Trp-tRNA(Trp) + 4 Tyr-tRNA(Tyr) + 19 Val-tRNA(Val) -> 982 H+ + 982 phosphate + 491 ADP + 491 GDP + 10 tRNA(Ala) + 10 tRNA(Arg) + 12 tRNA(Asn) + 15 tRNA(Asp) + 4 tRNA(Cys) + 10 tRNA(Gln) + 11 tRNA(Glu) + 16 tRNA(Gly) + 6 tRNA(His) + 20 tRNA(Ile) + 23 tRNA(Leu) + 14 tRNA(Lys) + 6 tRNA(Met) + 7 tRNA(Phe) + 17 tRNA(Pro) + 16 tRNA(Ser) + 20 tRNA(Thr) + 5 tRNA(Trp) + 4 tRNA(Tyr) + 19 tRNA(Val) + YBR153W_peptide  (cytoplasm)

18069. r_YBR159W_peptide_translation
   1394 H2O + 697 ATP + 697 GTP + 24 Ala-tRNA(Ala) + 17 Arg-tRNA(Arg) + 14 Asn-tRNA(Asn) + 8 Asp-tRNA(Asp) + 5 Cys-tRNA(Cys) + 16 Gln-tRNA(Gln) + 21 Glu-tRNA(Glu) + 22 Gly-tRNA(Gly) + 5 His-tRNA(His) + 30 Ile-tRNA(Ile) + 38 Leu-tRNA(Leu) + 26 Lys-tRNA(Lys) + 8 Met-tRNA(Met) + 16 Phe-tRNA(Phe) + 10 Pro-tRNA(Pro) + 29 Ser-tRNA(Ser) + 23 Thr-tRNA(Thr) + 3 Trp-tRNA(Trp) + 10 Tyr-tRNA(Tyr) + 23 Val-tRNA(Val) -> 1394 H+ + 1394 phosphate + 697 ADP + 697 GDP + 24 tRNA(Ala) + 17 tRNA(Arg) + 14 tRNA(Asn) + 8 tRNA(Asp) + 5 tRNA(Cys) + 16 tRNA(Gln) + 21 tRNA(Glu) + 22 tRNA(Gly) + 5 tRNA(His) + 30 tRNA(Ile) + 38 tRNA(Leu) + 26 tRNA(Lys) + 8 tRNA(Met) + 16 tRNA(Phe) + 10 tRNA(Pro) + 29 tRNA(Ser) + 23 tRNA(Thr) + 3 tRNA(Trp) + 10 tRNA(Tyr) + 23 tRNA(Val) + YBR159W_peptide  (cytoplasm)

18070. r_YBR161W_peptide_translation
   1510 H2O + 755 ATP + 755 GTP + 11 Ala-tRNA(Ala) + 17 Arg-tRNA(Arg) + 20 Asn-tRNA(Asn) + 24 Asp-tRNA(Asp) + 5 Cys-tRNA(Cys) + 9 Gln-tRNA(Gln) + 15 Glu-tRNA(Glu) + 17 Gly-tRNA(Gly) + 12 His-tRNA(His) + 32 Ile-tRNA(Ile) + 33 Leu-tRNA(Leu) + 33 Lys-tRNA(Lys) + 8 Met-tRNA(Met) + 24 Phe-tRNA(Phe) + 20 Pro-tRNA(Pro) + 27 Ser-tRNA(Ser) + 25 Thr-tRNA(Thr) + 10 Trp-tRNA(Trp) + 23 Tyr-tRNA(Tyr) + 12 Val-tRNA(Val) -> 1510 H+ + 1510 phosphate + 755 ADP + 755 GDP + 11 tRNA(Ala) + 17 tRNA(Arg) + 20 tRNA(Asn) + 24 tRNA(Asp) + 5 tRNA(Cys) + 9 tRNA(Gln) + 15 tRNA(Glu) + 17 tRNA(Gly) + 12 tRNA(His) + 32 tRNA(Ile) + 33 tRNA(Leu) + 33 tRNA(Lys) + 8 tRNA(Met) + 24 tRNA(Phe) + 20 tRNA(Pro) + 27 tRNA(Ser) + 25 tRNA(Thr) + 10 tRNA(Trp) + 23 tRNA(Tyr) + 12 tRNA(Val) + YBR161W_peptide  (cytoplasm)

18071. r_YBR166C_peptide_translation
   1814 H2O + 907 ATP + 907 GTP + 29 Ala-tRNA(Ala) + 9 Arg-tRNA(Arg) + 20 Asn-tRNA(Asn) + 23 Asp-tRNA(Asp) + 7 Cys-tRNA(Cys) + 17 Gln-tRNA(Gln) + 29 Glu-tRNA(Glu) + 25 Gly-tRNA(Gly) + 13 His-tRNA(His) + 37 Ile-tRNA(Ile) + 43 Leu-tRNA(Leu) + 37 Lys-tRNA(Lys) + 9 Met-tRNA(Met) + 20 Phe-tRNA(Phe) + 15 Pro-tRNA(Pro) + 42 Ser-tRNA(Ser) + 22 Thr-tRNA(Thr) + 8 Trp-tRNA(Trp) + 20 Tyr-tRNA(Tyr) + 28 Val-tRNA(Val) -> 1814 H+ + 1814 phosphate + 907 ADP + 907 GDP + 29 tRNA(Ala) + 9 tRNA(Arg) + 20 tRNA(Asn) + 23 tRNA(Asp) + 7 tRNA(Cys) + 17 tRNA(Gln) + 29 tRNA(Glu) + 25 tRNA(Gly) + 13 tRNA(His) + 37 tRNA(Ile) + 43 tRNA(Leu) + 37 tRNA(Lys) + 9 tRNA(Met) + 20 tRNA(Phe) + 15 tRNA(Pro) + 42 tRNA(Ser) + 22 tRNA(Thr) + 8 tRNA(Trp) + 20 tRNA(Tyr) + 28 tRNA(Val) + YBR166C_peptide  (cytoplasm)

18072. r_YBR176W_peptide_translation
   1254 H2O + 627 ATP + 627 GTP + 16 Ala-tRNA(Ala) + 7 Arg-tRNA(Arg) + 12 Asn-tRNA(Asn) + 15 Asp-tRNA(Asp) + 7 Cys-tRNA(Cys) + 13 Gln-tRNA(Gln) + 15 Glu-tRNA(Glu) + 23 Gly-tRNA(Gly) + 5 His-tRNA(His) + 21 Ile-tRNA(Ile) + 26 Leu-tRNA(Leu) + 26 Lys-tRNA(Lys) + 15 Met-tRNA(Met) + 13 Phe-tRNA(Phe) + 8 Pro-tRNA(Pro) + 29 Ser-tRNA(Ser) + 24 Thr-tRNA(Thr) + 3 Trp-tRNA(Trp) + 10 Tyr-tRNA(Tyr) + 25 Val-tRNA(Val) -> 1254 H+ + 1254 phosphate + 627 ADP + 627 GDP + 16 tRNA(Ala) + 7 tRNA(Arg) + 12 tRNA(Asn) + 15 tRNA(Asp) + 7 tRNA(Cys) + 13 tRNA(Gln) + 15 tRNA(Glu) + 23 tRNA(Gly) + 5 tRNA(His) + 21 tRNA(Ile) + 26 tRNA(Leu) + 26 tRNA(Lys) + 15 tRNA(Met) + 13 tRNA(Phe) + 8 tRNA(Pro) + 29 tRNA(Ser) + 24 tRNA(Thr) + 3 tRNA(Trp) + 10 tRNA(Tyr) + 25 tRNA(Val) + YBR176W_peptide  (cytoplasm)

18073. r_YBR180W_peptide_translation
   2294 H2O + 1147 ATP + 1147 GTP + 43 Ala-tRNA(Ala) + 21 Arg-tRNA(Arg) + 23 Asn-tRNA(Asn) + 20 Asp-tRNA(Asp) + 8 Cys-tRNA(Cys) + 15 Gln-tRNA(Gln) + 20 Glu-tRNA(Glu) + 44 Gly-tRNA(Gly) + 12 His-tRNA(His) + 49 Ile-tRNA(Ile) + 59 Leu-tRNA(Leu) + 28 Lys-tRNA(Lys) + 17 Met-tRNA(Met) + 41 Phe-tRNA(Phe) + 30 Pro-tRNA(Pro) + 50 Ser-tRNA(Ser) + 30 Thr-tRNA(Thr) + 10 Trp-tRNA(Trp) + 20 Tyr-tRNA(Tyr) + 33 Val-tRNA(Val) -> 2294 H+ + 2294 phosphate + 1147 ADP + 1147 GDP + 43 tRNA(Ala) + 21 tRNA(Arg) + 23 tRNA(Asn) + 20 tRNA(Asp) + 8 tRNA(Cys) + 15 tRNA(Gln) + 20 tRNA(Glu) + 44 tRNA(Gly) + 12 tRNA(His) + 49 tRNA(Ile) + 59 tRNA(Leu) + 28 tRNA(Lys) + 17 tRNA(Met) + 41 tRNA(Phe) + 30 tRNA(Pro) + 50 tRNA(Ser) + 30 tRNA(Thr) + 10 tRNA(Trp) + 20 tRNA(Tyr) + 33 tRNA(Val) + YBR180W_peptide  (cytoplasm)

18074. r_YBR183W_peptide_translation
   1270 H2O + 635 ATP + 635 GTP + 16 Ala-tRNA(Ala) + 11 Arg-tRNA(Arg) + 11 Asn-tRNA(Asn) + 7 Asp-tRNA(Asp) + 5 Cys-tRNA(Cys) + 6 Gln-tRNA(Gln) + 17 Glu-tRNA(Glu) + 21 Gly-tRNA(Gly) + 9 His-tRNA(His) + 28 Ile-tRNA(Ile) + 38 Leu-tRNA(Leu) + 16 Lys-tRNA(Lys) + 7 Met-tRNA(Met) + 15 Phe-tRNA(Phe) + 12 Pro-tRNA(Pro) + 22 Ser-tRNA(Ser) + 16 Thr-tRNA(Thr) + 13 Trp-tRNA(Trp) + 20 Tyr-tRNA(Tyr) + 27 Val-tRNA(Val) -> 1270 H+ + 1270 phosphate + 635 ADP + 635 GDP + 16 tRNA(Ala) + 11 tRNA(Arg) + 11 tRNA(Asn) + 7 tRNA(Asp) + 5 tRNA(Cys) + 6 tRNA(Gln) + 17 tRNA(Glu) + 21 tRNA(Gly) + 9 tRNA(His) + 28 tRNA(Ile) + 38 tRNA(Leu) + 16 tRNA(Lys) + 7 tRNA(Met) + 15 tRNA(Phe) + 12 tRNA(Pro) + 22 tRNA(Ser) + 16 tRNA(Thr) + 13 tRNA(Trp) + 20 tRNA(Tyr) + 27 tRNA(Val) + YBR183W_peptide  (cytoplasm)

18075. r_YBR192W_peptide_translation
   1514 H2O + 757 ATP + 757 GTP + 26 Ala-tRNA(Ala) + 16 Arg-tRNA(Arg) + 15 Asn-tRNA(Asn) + 7 Asp-tRNA(Asp) + 3 Cys-tRNA(Cys) + 15 Gln-tRNA(Gln) + 25 Glu-tRNA(Glu) + 32 Gly-tRNA(Gly) + 6 His-tRNA(His) + 27 Ile-tRNA(Ile) + 29 Leu-tRNA(Leu) + 34 Lys-tRNA(Lys) + 10 Met-tRNA(Met) + 15 Phe-tRNA(Phe) + 15 Pro-tRNA(Pro) + 29 Ser-tRNA(Ser) + 27 Thr-tRNA(Thr) + 8 Trp-tRNA(Trp) + 15 Tyr-tRNA(Tyr) + 24 Val-tRNA(Val) -> 1514 H+ + 1514 phosphate + 757 ADP + 757 GDP + 26 tRNA(Ala) + 16 tRNA(Arg) + 15 tRNA(Asn) + 7 tRNA(Asp) + 3 tRNA(Cys) + 15 tRNA(Gln) + 25 tRNA(Glu) + 32 tRNA(Gly) + 6 tRNA(His) + 27 tRNA(Ile) + 29 tRNA(Leu) + 34 tRNA(Lys) + 10 tRNA(Met) + 15 tRNA(Phe) + 15 tRNA(Pro) + 29 tRNA(Ser) + 27 tRNA(Thr) + 8 tRNA(Trp) + 15 tRNA(Tyr) + 24 tRNA(Val) + YBR192W_peptide  (cytoplasm)

18076. r_YBR196C_peptide_translation
   2222 H2O + 1111 ATP + 1111 GTP + 48 Ala-tRNA(Ala) + 10 Arg-tRNA(Arg) + 37 Asn-tRNA(Asn) + 25 Asp-tRNA(Asp) + 20 Gln-tRNA(Gln) + 35 Glu-tRNA(Glu) + 41 Gly-tRNA(Gly) + 18 His-tRNA(His) + 30 Ile-tRNA(Ile) + 47 Leu-tRNA(Leu) + 40 Lys-tRNA(Lys) + 11 Met-tRNA(Met) + 34 Phe-tRNA(Phe) + 16 Pro-tRNA(Pro) + 38 Ser-tRNA(Ser) + 42 Thr-tRNA(Thr) + 9 Trp-tRNA(Trp) + 16 Tyr-tRNA(Tyr) + 38 Val-tRNA(Val) -> 2222 H+ + 2222 phosphate + 1111 ADP + 1111 GDP + 48 tRNA(Ala) + 10 tRNA(Arg) + 37 tRNA(Asn) + 25 tRNA(Asp) + 20 tRNA(Gln) + 35 tRNA(Glu) + 41 tRNA(Gly) + 18 tRNA(His) + 30 tRNA(Ile) + 47 tRNA(Leu) + 40 tRNA(Lys) + 11 tRNA(Met) + 34 tRNA(Phe) + 16 tRNA(Pro) + 38 tRNA(Ser) + 42 tRNA(Thr) + 9 tRNA(Trp) + 16 tRNA(Tyr) + 38 tRNA(Val) + YBR196C_peptide  (cytoplasm)

18077. r_YBR199W_peptide_translation
   1862 H2O + 931 ATP + 931 GTP + 19 Ala-tRNA(Ala) + 17 Arg-tRNA(Arg) + 31 Asn-tRNA(Asn) + 36 Asp-tRNA(Asp) + 8 Cys-tRNA(Cys) + 15 Gln-tRNA(Gln) + 41 Glu-tRNA(Glu) + 17 Gly-tRNA(Gly) + 11 His-tRNA(His) + 24 Ile-tRNA(Ile) + 40 Leu-tRNA(Leu) + 29 Lys-tRNA(Lys) + 12 Met-tRNA(Met) + 24 Phe-tRNA(Phe) + 22 Pro-tRNA(Pro) + 34 Ser-tRNA(Ser) + 21 Thr-tRNA(Thr) + 9 Trp-tRNA(Trp) + 32 Tyr-tRNA(Tyr) + 23 Val-tRNA(Val) -> 1862 H+ + 1862 phosphate + 931 ADP + 931 GDP + 19 tRNA(Ala) + 17 tRNA(Arg) + 31 tRNA(Asn) + 36 tRNA(Asp) + 8 tRNA(Cys) + 15 tRNA(Gln) + 41 tRNA(Glu) + 17 tRNA(Gly) + 11 tRNA(His) + 24 tRNA(Ile) + 40 tRNA(Leu) + 29 tRNA(Lys) + 12 tRNA(Met) + 24 tRNA(Phe) + 22 tRNA(Pro) + 34 tRNA(Ser) + 21 tRNA(Thr) + 9 tRNA(Trp) + 32 tRNA(Tyr) + 23 tRNA(Val) + YBR199W_peptide  (cytoplasm)

18078. r_YBR204C_peptide_translation
   1506 H2O + 753 ATP + 753 GTP + 18 Ala-tRNA(Ala) + 14 Arg-tRNA(Arg) + 22 Asn-tRNA(Asn) + 24 Asp-tRNA(Asp) + 9 Cys-tRNA(Cys) + 18 Gln-tRNA(Gln) + 25 Glu-tRNA(Glu) + 18 Gly-tRNA(Gly) + 10 His-tRNA(His) + 23 Ile-tRNA(Ile) + 40 Leu-tRNA(Leu) + 30 Lys-tRNA(Lys) + 7 Met-tRNA(Met) + 23 Phe-tRNA(Phe) + 15 Pro-tRNA(Pro) + 19 Ser-tRNA(Ser) + 14 Thr-tRNA(Thr) + 8 Trp-tRNA(Trp) + 10 Tyr-tRNA(Tyr) + 29 Val-tRNA(Val) -> 1506 H+ + 1506 phosphate + 753 ADP + 753 GDP + 18 tRNA(Ala) + 14 tRNA(Arg) + 22 tRNA(Asn) + 24 tRNA(Asp) + 9 tRNA(Cys) + 18 tRNA(Gln) + 25 tRNA(Glu) + 18 tRNA(Gly) + 10 tRNA(His) + 23 tRNA(Ile) + 40 tRNA(Leu) + 30 tRNA(Lys) + 7 tRNA(Met) + 23 tRNA(Phe) + 15 tRNA(Pro) + 19 tRNA(Ser) + 14 tRNA(Thr) + 8 tRNA(Trp) + 10 tRNA(Tyr) + 29 tRNA(Val) + YBR204C_peptide  (cytoplasm)

18079. r_YBR205W_peptide_translation
   1622 H2O + 811 ATP + 811 GTP + 12 Ala-tRNA(Ala) + 20 Arg-tRNA(Arg) + 15 Asn-tRNA(Asn) + 30 Asp-tRNA(Asp) + 7 Cys-tRNA(Cys) + 8 Gln-tRNA(Gln) + 18 Glu-tRNA(Glu) + 22 Gly-tRNA(Gly) + 14 His-tRNA(His) + 27 Ile-tRNA(Ile) + 29 Leu-tRNA(Leu) + 36 Lys-tRNA(Lys) + 10 Met-tRNA(Met) + 34 Phe-tRNA(Phe) + 20 Pro-tRNA(Pro) + 35 Ser-tRNA(Ser) + 18 Thr-tRNA(Thr) + 11 Trp-tRNA(Trp) + 19 Tyr-tRNA(Tyr) + 20 Val-tRNA(Val) -> 1622 H+ + 1622 phosphate + 811 ADP + 811 GDP + 12 tRNA(Ala) + 20 tRNA(Arg) + 15 tRNA(Asn) + 30 tRNA(Asp) + 7 tRNA(Cys) + 8 tRNA(Gln) + 18 tRNA(Glu) + 22 tRNA(Gly) + 14 tRNA(His) + 27 tRNA(Ile) + 29 tRNA(Leu) + 36 tRNA(Lys) + 10 tRNA(Met) + 34 tRNA(Phe) + 20 tRNA(Pro) + 35 tRNA(Ser) + 18 tRNA(Thr) + 11 tRNA(Trp) + 19 tRNA(Tyr) + 20 tRNA(Val) + YBR205W_peptide  (cytoplasm)

18080. r_YBR208C_peptide_translation
   7346 H2O + 3673 ATP + 3673 GTP + 127 Ala-tRNA(Ala) + 74 Arg-tRNA(Arg) + 82 Asn-tRNA(Asn) + 97 Asp-tRNA(Asp) + 31 Cys-tRNA(Cys) + 60 Gln-tRNA(Gln) + 127 Glu-tRNA(Glu) + 144 Gly-tRNA(Gly) + 23 His-tRNA(His) + 127 Ile-tRNA(Ile) + 156 Leu-tRNA(Leu) + 117 Lys-tRNA(Lys) + 27 Met-tRNA(Met) + 72 Phe-tRNA(Phe) + 102 Pro-tRNA(Pro) + 144 Ser-tRNA(Ser) + 95 Thr-tRNA(Thr) + 22 Trp-tRNA(Trp) + 65 Tyr-tRNA(Tyr) + 144 Val-tRNA(Val) -> 7346 H+ + 7346 phosphate + 3673 ADP + 3673 GDP + 127 tRNA(Ala) + 74 tRNA(Arg) + 82 tRNA(Asn) + 97 tRNA(Asp) + 31 tRNA(Cys) + 60 tRNA(Gln) + 127 tRNA(Glu) + 144 tRNA(Gly) + 23 tRNA(His) + 127 tRNA(Ile) + 156 tRNA(Leu) + 117 tRNA(Lys) + 27 tRNA(Met) + 72 tRNA(Phe) + 102 tRNA(Pro) + 144 tRNA(Ser) + 95 tRNA(Thr) + 22 tRNA(Trp) + 65 tRNA(Tyr) + 144 tRNA(Val) + YBR208C_peptide  (cytoplasm)

18081. r_YBR213W_peptide_translation
   1102 H2O + 551 ATP + 551 GTP + 11 Ala-tRNA(Ala) + 19 Arg-tRNA(Arg) + 11 Asn-tRNA(Asn) + 26 Asp-tRNA(Asp) + 8 Cys-tRNA(Cys) + 12 Gln-tRNA(Gln) + 17 Glu-tRNA(Glu) + 15 Gly-tRNA(Gly) + 6 His-tRNA(His) + 20 Ile-tRNA(Ile) + 35 Leu-tRNA(Leu) + 20 Lys-tRNA(Lys) + 6 Met-tRNA(Met) + 13 Phe-tRNA(Phe) + 13 Pro-tRNA(Pro) + 11 Ser-tRNA(Ser) + 8 Thr-tRNA(Thr) + 3 Trp-tRNA(Trp) + 10 Tyr-tRNA(Tyr) + 11 Val-tRNA(Val) -> 1102 H+ + 1102 phosphate + 551 ADP + 551 GDP + 11 tRNA(Ala) + 19 tRNA(Arg) + 11 tRNA(Asn) + 26 tRNA(Asp) + 8 tRNA(Cys) + 12 tRNA(Gln) + 17 tRNA(Glu) + 15 tRNA(Gly) + 6 tRNA(His) + 20 tRNA(Ile) + 35 tRNA(Leu) + 20 tRNA(Lys) + 6 tRNA(Met) + 13 tRNA(Phe) + 13 tRNA(Pro) + 11 tRNA(Ser) + 8 tRNA(Thr) + 3 tRNA(Trp) + 10 tRNA(Tyr) + 11 tRNA(Val) + YBR213W_peptide  (cytoplasm)

18082. r_YBR218C_peptide_translation
   4726 H2O + 2363 ATP + 2363 GTP + 102 Ala-tRNA(Ala) + 65 Arg-tRNA(Arg) + 46 Asn-tRNA(Asn) + 75 Asp-tRNA(Asp) + 12 Cys-tRNA(Cys) + 48 Gln-tRNA(Gln) + 75 Glu-tRNA(Glu) + 90 Gly-tRNA(Gly) + 30 His-tRNA(His) + 73 Ile-tRNA(Ile) + 109 Leu-tRNA(Leu) + 69 Lys-tRNA(Lys) + 26 Met-tRNA(Met) + 43 Phe-tRNA(Phe) + 55 Pro-tRNA(Pro) + 65 Ser-tRNA(Ser) + 62 Thr-tRNA(Thr) + 8 Trp-tRNA(Trp) + 32 Tyr-tRNA(Tyr) + 96 Val-tRNA(Val) -> 4726 H+ + 4726 phosphate + 2363 ADP + 2363 GDP + 102 tRNA(Ala) + 65 tRNA(Arg) + 46 tRNA(Asn) + 75 tRNA(Asp) + 12 tRNA(Cys) + 48 tRNA(Gln) + 75 tRNA(Glu) + 90 tRNA(Gly) + 30 tRNA(His) + 73 tRNA(Ile) + 109 tRNA(Leu) + 69 tRNA(Lys) + 26 tRNA(Met) + 43 tRNA(Phe) + 55 tRNA(Pro) + 65 tRNA(Ser) + 62 tRNA(Thr) + 8 tRNA(Trp) + 32 tRNA(Tyr) + 96 tRNA(Val) + YBR218C_peptide  (cytoplasm)

18083. r_YBR221C_peptide_translation
   1470 H2O + 735 ATP + 735 GTP + 40 Ala-tRNA(Ala) + 19 Arg-tRNA(Arg) + 11 Asn-tRNA(Asn) + 17 Asp-tRNA(Asp) + Cys-tRNA(Cys) + 10 Gln-tRNA(Gln) + 30 Glu-tRNA(Glu) + 23 Gly-tRNA(Gly) + 4 His-tRNA(His) + 20 Ile-tRNA(Ile) + 28 Leu-tRNA(Leu) + 19 Lys-tRNA(Lys) + 9 Met-tRNA(Met) + 20 Phe-tRNA(Phe) + 20 Pro-tRNA(Pro) + 27 Ser-tRNA(Ser) + 23 Thr-tRNA(Thr) + Trp-tRNA(Trp) + 12 Tyr-tRNA(Tyr) + 33 Val-tRNA(Val) -> 1470 H+ + 1470 phosphate + 735 ADP + 735 GDP + 40 tRNA(Ala) + 19 tRNA(Arg) + 11 tRNA(Asn) + 17 tRNA(Asp) + tRNA(Cys) + 10 tRNA(Gln) + 30 tRNA(Glu) + 23 tRNA(Gly) + 4 tRNA(His) + 20 tRNA(Ile) + 28 tRNA(Leu) + 19 tRNA(Lys) + 9 tRNA(Met) + 20 tRNA(Phe) + 20 tRNA(Pro) + 27 tRNA(Ser) + 23 tRNA(Thr) + tRNA(Trp) + 12 tRNA(Tyr) + 33 tRNA(Val) + YBR221C_peptide  (cytoplasm)

18084. r_YBR222C_peptide_translation
   2178 H2O + 1089 ATP + 1089 GTP + 35 Ala-tRNA(Ala) + 22 Arg-tRNA(Arg) + 35 Asn-tRNA(Asn) + 24 Asp-tRNA(Asp) + 5 Cys-tRNA(Cys) + 13 Gln-tRNA(Gln) + 25 Glu-tRNA(Glu) + 32 Gly-tRNA(Gly) + 12 His-tRNA(His) + 29 Ile-tRNA(Ile) + 43 Leu-tRNA(Leu) + 40 Lys-tRNA(Lys) + 15 Met-tRNA(Met) + 35 Phe-tRNA(Phe) + 35 Pro-tRNA(Pro) + 36 Ser-tRNA(Ser) + 41 Thr-tRNA(Thr) + 2 Trp-tRNA(Trp) + 18 Tyr-tRNA(Tyr) + 47 Val-tRNA(Val) -> 2178 H+ + 2178 phosphate + 1089 ADP + 1089 GDP + 35 tRNA(Ala) + 22 tRNA(Arg) + 35 tRNA(Asn) + 24 tRNA(Asp) + 5 tRNA(Cys) + 13 tRNA(Gln) + 25 tRNA(Glu) + 32 tRNA(Gly) + 12 tRNA(His) + 29 tRNA(Ile) + 43 tRNA(Leu) + 40 tRNA(Lys) + 15 tRNA(Met) + 35 tRNA(Phe) + 35 tRNA(Pro) + 36 tRNA(Ser) + 41 tRNA(Thr) + 2 tRNA(Trp) + 18 tRNA(Tyr) + 47 tRNA(Val) + YBR222C_peptide  (cytoplasm)

18085. r_YBR229C_peptide_translation
   3822 H2O + 1911 ATP + 1911 GTP + 44 Ala-tRNA(Ala) + 34 Arg-tRNA(Arg) + 64 Asn-tRNA(Asn) + 61 Asp-tRNA(Asp) + 6 Cys-tRNA(Cys) + 26 Gln-tRNA(Gln) + 56 Glu-tRNA(Glu) + 42 Gly-tRNA(Gly) + 35 His-tRNA(His) + 77 Ile-tRNA(Ile) + 76 Leu-tRNA(Leu) + 57 Lys-tRNA(Lys) + 25 Met-tRNA(Met) + 64 Phe-tRNA(Phe) + 50 Pro-tRNA(Pro) + 73 Ser-tRNA(Ser) + 58 Thr-tRNA(Thr) + 20 Trp-tRNA(Trp) + 39 Tyr-tRNA(Tyr) + 48 Val-tRNA(Val) -> 3822 H+ + 3822 phosphate + 1911 ADP + 1911 GDP + 44 tRNA(Ala) + 34 tRNA(Arg) + 64 tRNA(Asn) + 61 tRNA(Asp) + 6 tRNA(Cys) + 26 tRNA(Gln) + 56 tRNA(Glu) + 42 tRNA(Gly) + 35 tRNA(His) + 77 tRNA(Ile) + 76 tRNA(Leu) + 57 tRNA(Lys) + 25 tRNA(Met) + 64 tRNA(Phe) + 50 tRNA(Pro) + 73 tRNA(Ser) + 58 tRNA(Thr) + 20 tRNA(Trp) + 39 tRNA(Tyr) + 48 tRNA(Val) + YBR229C_peptide  (cytoplasm)

18086. r_YBR235W_peptide_translation
   4486 H2O + 2243 ATP + 2243 GTP + 64 Ala-tRNA(Ala) + 44 Arg-tRNA(Arg) + 52 Asn-tRNA(Asn) + 49 Asp-tRNA(Asp) + 16 Cys-tRNA(Cys) + 48 Gln-tRNA(Gln) + 39 Glu-tRNA(Glu) + 75 Gly-tRNA(Gly) + 17 His-tRNA(His) + 83 Ile-tRNA(Ile) + 127 Leu-tRNA(Leu) + 56 Lys-tRNA(Lys) + 28 Met-tRNA(Met) + 62 Phe-tRNA(Phe) + 57 Pro-tRNA(Pro) + 99 Ser-tRNA(Ser) + 82 Thr-tRNA(Thr) + 15 Trp-tRNA(Trp) + 31 Tyr-tRNA(Tyr) + 77 Val-tRNA(Val) -> 4486 H+ + 4486 phosphate + 2243 ADP + 2243 GDP + 64 tRNA(Ala) + 44 tRNA(Arg) + 52 tRNA(Asn) + 49 tRNA(Asp) + 16 tRNA(Cys) + 48 tRNA(Gln) + 39 tRNA(Glu) + 75 tRNA(Gly) + 17 tRNA(His) + 83 tRNA(Ile) + 127 tRNA(Leu) + 56 tRNA(Lys) + 28 tRNA(Met) + 62 tRNA(Phe) + 57 tRNA(Pro) + 99 tRNA(Ser) + 82 tRNA(Thr) + 15 tRNA(Trp) + 31 tRNA(Tyr) + 77 tRNA(Val) + YBR235W_peptide  (cytoplasm)